Transport in an organism or community that the file does not name (part 36 of 103)
Subsystem of pcSecKmarx (edkerk/pcSecYeastSpecies), a genome-scale metabolic model of an organism or community that the file does not name. It holds 21455 reactions and 269 genes.
The model file names no subsystems; reactions are grouped by the subsystem or pathway that their identifiers have in BiGG, VMH, KEGG or MetaCyc, so a group may be only a fragment of its pathway.

reaction | equation | compartment | EC | gene rule | PMID
KLMA_30512_M8_COPII_TransM_ERGL1B_sec_Sec12p_Sar1p_Sec23p_Sec24p_Bet1p_Bos1p_complex Pre budding complex forming for soluble proteins | H2O[endoplasmic reticulum] + GTP [endoplasmic reticulum] + KLMA_30512_M8 [endoplasmic reticulum] → H+[endoplasmic reticulum] + GDP [endoplasmic reticulum] + phosphate [endoplasmic reticulum] + KLMA_30512_M8_COP_coated [endoplasmic reticulum] | several | - | - | -
KLMA_30512_M8_COPII_common_ERGLA_Sec12p_Sar1p_Sec23p_Sec24p_Erv29p COPII formation | KLMA_30512_M8_COP_coated [endoplasmic reticulum] → KLMA 30512 M8 COP coated [cytoplasm] | several | - | - | -
KLMA_30512_M8_COPII_common_ERGLA_Ypt1p_Uso1p_bug1p_Bet3p_Bet5p_Trs20p_Trs23p_Trs31p_Trs33p COPII fusion | H2O [cytoplasm] + GTP [cytoplasm] + KLMA 30512 M8 COP coated [cytoplasm] → H+ [cytoplasm] + phosphate [cytoplasm] + GDP [cytoplasm] + KLMA 30512 M8[Golgi] [Golgi] | several | - | - | -
KLMA 30512 M9 ERAD misfold sec Kar2p complex | 8 H2O[endoplasmic reticulum] + 8 ATP [endoplasmic reticulum] + KLMA_30512_M9 [endoplasmic reticulum] → 8 H+[endoplasmic reticulum] + 8 phosphate [endoplasmic reticulum] + 8 ADP [endoplasmic reticulum] + KLMA_30512_M9_misf [endoplasmic reticulum] | several | - | - | -
KLMA_30512_M9_ER demanosylation_s_ERAD3A_sec_Mns1p_complex | H2O[endoplasmic reticulum] + KLMA_30512_M9_misf_G1 [endoplasmic reticulum] → D-mannose [endoplasmic reticulum] + KLMA_30512_M9_misf_G2 [endoplasmic reticulum] | several | - | - | -
KLMA_30512_M9_ERNG_FL_NG_Htm1p_Pdi1P complex ER demanosylation | H2O[endoplasmic reticulum] + KLMA_30512_M9_misf_G2 [endoplasmic reticulum] → D-mannose [endoplasmic reticulum] + KLMA_30512_M9_misf_G3 [endoplasmic reticulum] | several | - | - | -
KLMA 30512 M9 cycle accumulation sec acc kar2p complex | 80 H2O[endoplasmic reticulum] + 80 ATP [endoplasmic reticulum] + KLMA_30512_M9_misf2 [endoplasmic reticulum] → 80 H+[endoplasmic reticulum] + 80 phosphate [endoplasmic reticulum] + 80 ADP [endoplasmic reticulum] + KLMA_30512_M9_misfolding_acc [endoplasmic reticulum] | several | - | - | -
KLMA_40137_ERNG_FLI_NG_Cwh41p_complex ER Glycan trimming I | H2O[endoplasmic reticulum] + KLMA_40137_G3M9 [endoplasmic reticulum] → D-glucose[endoplasmic reticulum] + KLMA_40137_G2M9 [endoplasmic reticulum] | several | - | - | -
KLMA_40137_ERNG_FLII_NG_Rot2p_complex ER Glycan trimming II | H2O[endoplasmic reticulum] + KLMA_40137_G2M9 [endoplasmic reticulum] → D-glucose[endoplasmic reticulum] + KLMA_40137_G1M9 [endoplasmic reticulum] | several | - | - | -
KLMA_40137_ERNG_FLIII_NG_Rot2p_complex ER Glycan trimming III | H2O[endoplasmic reticulum] + KLMA_40137_G1M9 [endoplasmic reticulum] → D-glucose[endoplasmic reticulum] + KLMA_40137_M9 [endoplasmic reticulum] | several | - | - | -
KLMA_40137_ERNG_FLIV_NG_Mns1p_complex ER demanosylation I | H2O[endoplasmic reticulum] + KLMA_40137_M9 [endoplasmic reticulum] → D-mannose [endoplasmic reticulum] + KLMA_40137_M8 [endoplasmic reticulum] | several | - | - | -
KLMA_40137_M8_COPII_TransM_ERGL1B_sec_Sec12p_Sar1p_Sec23p_Sec24p_Bet1p_Bos1p_complex Pre budding complex forming for soluble proteins | H2O[endoplasmic reticulum] + GTP [endoplasmic reticulum] + KLMA_40137_M8 [endoplasmic reticulum] → H+[endoplasmic reticulum] + GDP [endoplasmic reticulum] + phosphate [endoplasmic reticulum] + KLMA_40137_M8_COP_coated [endoplasmic reticulum] | several | - | - | -
KLMA_40137_M8_COPII_common_ERGLA_Sec12p_Sar1p_Sec23p_Sec24p_Erv29p COPII formation | KLMA_40137_M8_COP_coated [endoplasmic reticulum] → KLMA 40137 M8 COP coated [cytoplasm] | several | - | - | -
KLMA_40137_M8_COPII_common_ERGLA_Ypt1p_Uso1p_bug1p_Bet3p_Bet5p_Trs20p_Trs23p_Trs31p_Trs33p COPII fusion | H2O [cytoplasm] + GTP [cytoplasm] + KLMA 40137 M8 COP coated [cytoplasm] → H+ [cytoplasm] + phosphate [cytoplasm] + GDP [cytoplasm] + KLMA 40137 M8[Golgi] [Golgi] | several | - | - | -
KLMA 40137 M9 ERAD misfold sec Kar2p complex | 15 H2O[endoplasmic reticulum] + 15 ATP [endoplasmic reticulum] + KLMA_40137_M9 [endoplasmic reticulum] → 15 H+[endoplasmic reticulum] + 15 phosphate [endoplasmic reticulum] + 15 ADP [endoplasmic reticulum] + KLMA_40137_M9_misf [endoplasmic reticulum] | several | - | - | -
KLMA_40137_M9_ER demanosylation_s_ERAD3A_sec_Mns1p_complex | H2O[endoplasmic reticulum] + KLMA_40137_M9_misf_G1 [endoplasmic reticulum] → D-mannose [endoplasmic reticulum] + KLMA_40137_M9_misf_G2 [endoplasmic reticulum] | several | - | - | -
KLMA_40137_M9_ERNG_FL_NG_Htm1p_Pdi1P complex ER demanosylation | H2O[endoplasmic reticulum] + KLMA_40137_M9_misf_G2 [endoplasmic reticulum] → D-mannose [endoplasmic reticulum] + KLMA_40137_M9_misf_G3 [endoplasmic reticulum] | several | - | - | -
KLMA 40137 M9 cycle accumulation sec acc kar2p complex | 150 H2O[endoplasmic reticulum] + 150 ATP [endoplasmic reticulum] + KLMA_40137_M9_misf2 [endoplasmic reticulum] → 150 H+[endoplasmic reticulum] + 150 phosphate [endoplasmic reticulum] + 150 ADP [endoplasmic reticulum] + KLMA_40137_M9_misfolding_acc [endoplasmic reticulum] | several | - | - | -
KLMA 40289 ERAD misfold sec Kar2p complex | 4 H2O[endoplasmic reticulum] + 4 ATP [endoplasmic reticulum] + KLMA_40289 [endoplasmic reticulum] → 4 H+[endoplasmic reticulum] + 4 phosphate [endoplasmic reticulum] + 4 ADP [endoplasmic reticulum] + KLMA_40289_misf [endoplasmic reticulum] | several | - | - | -
KLMA 40289 cycle accumulation sec acc kar2p complex | 40 H2O[endoplasmic reticulum] + 40 ATP [endoplasmic reticulum] + KLMA_40289_misf2 [endoplasmic reticulum] → 40 H+[endoplasmic reticulum] + 40 phosphate [endoplasmic reticulum] + 40 ADP [endoplasmic reticulum] + KLMA_40289_misfolding_acc [endoplasmic reticulum] | several | - | - | -
KLMA_40289_s_COPII_normal_ERGL1A_sec_Sec12p_Sar1p_Sec23p_Sec24p_Erv29p_Bet1p_Bos1p_complex Pre budding complex forming for soluble proteins | H2O[endoplasmic reticulum] + GTP [endoplasmic reticulum] + KLMA_40289 [endoplasmic reticulum] → H+[endoplasmic reticulum] + GDP [endoplasmic reticulum] + phosphate [endoplasmic reticulum] + KLMA_40289_COP_coated [endoplasmic reticulum] | several | - | - | -
KLMA_40289_COPII_common_ERGLA_Sec12p_Sar1p_Sec23p_Sec24p_Erv29p COPII formation | KLMA_40289_COP_coated [endoplasmic reticulum] → KLMA 40289 COP coated [cytoplasm] | several | - | - | -
KLMA_40289_COPII_common_ERGLA_Ypt1p_Uso1p_bug1p_Bet3p_Bet5p_Trs20p_Trs23p_Trs31p_Trs33p COPII fusion | H2O [cytoplasm] + GTP [cytoplasm] + KLMA 40289 COP coated [cytoplasm] → H+ [cytoplasm] + phosphate [cytoplasm] + GDP [cytoplasm] + KLMA_40289[Golgi] [Golgi] | several | - | - | -
KLMA 40448 ERAD misfold sec Kar2p complex | 4 H2O[endoplasmic reticulum] + 4 ATP [endoplasmic reticulum] + KLMA_40448 [endoplasmic reticulum] → 4 H+[endoplasmic reticulum] + 4 phosphate [endoplasmic reticulum] + 4 ADP [endoplasmic reticulum] + KLMA_40448_misf [endoplasmic reticulum] | several | - | - | -
KLMA 40448 cycle accumulation sec acc kar2p complex | 40 H2O[endoplasmic reticulum] + 40 ATP [endoplasmic reticulum] + KLMA_40448_misf2 [endoplasmic reticulum] → 40 H+[endoplasmic reticulum] + 40 phosphate [endoplasmic reticulum] + 40 ADP [endoplasmic reticulum] + KLMA_40448_misfolding_acc [endoplasmic reticulum] | several | - | - | -
KLMA_40448_s_COPII_normal_ERGL1A_sec_Sec12p_Sar1p_Sec23p_Sec24p_Erv29p_Bet1p_Bos1p_complex Pre budding complex forming for soluble proteins | H2O[endoplasmic reticulum] + GTP [endoplasmic reticulum] + KLMA_40448 [endoplasmic reticulum] → H+[endoplasmic reticulum] + GDP [endoplasmic reticulum] + phosphate [endoplasmic reticulum] + KLMA_40448_COP_coated [endoplasmic reticulum] | several | - | - | -
KLMA_40448_COPII_common_ERGLA_Sec12p_Sar1p_Sec23p_Sec24p_Erv29p COPII formation | KLMA_40448_COP_coated [endoplasmic reticulum] → KLMA 40448 COP coated [cytoplasm] | several | - | - | -
KLMA_40448_COPII_common_ERGLA_Ypt1p_Uso1p_bug1p_Bet3p_Bet5p_Trs20p_Trs23p_Trs31p_Trs33p COPII fusion | H2O [cytoplasm] + GTP [cytoplasm] + KLMA 40448 COP coated [cytoplasm] → H+ [cytoplasm] + phosphate [cytoplasm] + GDP [cytoplasm] + KLMA_40448[Golgi] [Golgi] | several | - | - | -
KLMA_40481_OG_M1_ERNG_FLI_NG_Cwh41p_complex ER Glycan trimming I | 4 H2O[endoplasmic reticulum] + KLMA_40481_OG_M1_G3M9 [endoplasmic reticulum] → 4 D-glucose[endoplasmic reticulum] + KLMA_40481_OG_M1_G2M9 [endoplasmic reticulum] | several | - | - | -
KLMA_40481_OG_M1_ERNG_FLII_NG_Rot2p_complex ER Glycan trimming II | 4 H2O[endoplasmic reticulum] + KLMA_40481_OG_M1_G2M9 [endoplasmic reticulum] → 4 D-glucose[endoplasmic reticulum] + KLMA_40481_OG_M1_G1M9 [endoplasmic reticulum] | several | - | - | -
KLMA_40481_OG_M1_ERNG_FLIII_NG_Rot2p_complex ER Glycan trimming III | 4 H2O[endoplasmic reticulum] + KLMA_40481_OG_M1_G1M9 [endoplasmic reticulum] → 4 D-glucose[endoplasmic reticulum] + KLMA_40481_OG_M1_M9 [endoplasmic reticulum] | several | - | - | -
KLMA_40481_OG_M1_ERNG_FLIV_NG_Mns1p_complex ER demanosylation I | 4 H2O[endoplasmic reticulum] + KLMA_40481_OG_M1_M9 [endoplasmic reticulum] → 4 D-mannose [endoplasmic reticulum] + KLMA_40481_OG_M1_M8 [endoplasmic reticulum] | several | - | - | -
KLMA_40481_OG_M1_M8_s_COPII_normal_ERGL1A_sec_Sec12p_Sar1p_Sec23p_Sec24p_Erv29p_Bet1p_Bos1p_complex Pre budding complex forming for soluble proteins | H2O[endoplasmic reticulum] + GTP [endoplasmic reticulum] + KLMA_40481_OG_M1_M8 [endoplasmic reticulum] → H+[endoplasmic reticulum] + GDP [endoplasmic reticulum] + phosphate [endoplasmic reticulum] + KLMA_40481_OG_M1_M8_COP_coated [endoplasmic reticulum] | several | - | - | -
KLMA_40481_OG_M1_M8_COPII_common_ERGLA_Sec12p_Sar1p_Sec23p_Sec24p_Erv29p COPII formation | KLMA_40481_OG_M1_M8_COP_coated [endoplasmic reticulum] → KLMA 40481 OG M1 M8 COP coated [cytoplasm] | several | - | - | -
KLMA_40481_OG_M1_M8_COPII_common_ERGLA_Ypt1p_Uso1p_bug1p_Bet3p_Bet5p_Trs20p_Trs23p_Trs31p_Trs33p COPII fusion | H2O [cytoplasm] + GTP [cytoplasm] + KLMA 40481 OG M1 M8 COP coated [cytoplasm] → H+ [cytoplasm] + phosphate [cytoplasm] + GDP [cytoplasm] + KLMA 40481 OG M1 M8[Golgi] [Golgi] | several | - | - | -
KLMA 40481 OG M1 M9 ERAD misfold sec Kar2p complex | 20 H2O[endoplasmic reticulum] + 20 ATP [endoplasmic reticulum] + KLMA_40481_OG_M1_M9 [endoplasmic reticulum] → 20 H+[endoplasmic reticulum] + 20 phosphate [endoplasmic reticulum] + 20 ADP [endoplasmic reticulum] + KLMA_40481_OG_M1_M9_misf [endoplasmic reticulum] | several | - | - | -
KLMA_40481_OG_M1_M9_ER demanosylation_s_ERAD3A_sec_Mns1p_complex | 4 H2O[endoplasmic reticulum] + KLMA_40481_OG_M1_M9_misf_G1 [endoplasmic reticulum] → 4 D-mannose [endoplasmic reticulum] + KLMA_40481_OG_M1_M9_misf_G2 [endoplasmic reticulum] | several | - | - | -
KLMA_40481_OG_M1_M9_ERNG_FL_NG_Htm1p_Pdi1P complex ER demanosylation | 4 H2O[endoplasmic reticulum] + KLMA_40481_OG_M1_M9_misf_G2 [endoplasmic reticulum] → 4 D-mannose [endoplasmic reticulum] + KLMA_40481_OG_M1_M9_misf_G3 [endoplasmic reticulum] | several | - | - | -
KLMA 40481 OG M1 M9 cycle accumulation sec acc kar2p complex | 200 H2O[endoplasmic reticulum] + 200 ATP [endoplasmic reticulum] + KLMA_40481_OG_M1_M9_misf2 [endoplasmic reticulum] → 200 H+[endoplasmic reticulum] + 200 phosphate [endoplasmic reticulum] + 200 ADP [endoplasmic reticulum] + KLMA_40481_OG_M1_M9_misfolding_acc [endoplasmic reticulum] | several | - | - | -
KLMA_40599_ERNG_FLI_NG_Cwh41p_complex ER Glycan trimming I | 2 H2O[endoplasmic reticulum] + KLMA_40599_G3M9 [endoplasmic reticulum] → 2 D-glucose[endoplasmic reticulum] + KLMA_40599_G2M9 [endoplasmic reticulum] | several | - | - | -
KLMA_40599_ERNG_FLII_NG_Rot2p_complex ER Glycan trimming II | 2 H2O[endoplasmic reticulum] + KLMA_40599_G2M9 [endoplasmic reticulum] → 2 D-glucose[endoplasmic reticulum] + KLMA_40599_G1M9 [endoplasmic reticulum] | several | - | - | -
KLMA_40599_ERNG_FLIII_NG_Rot2p_complex ER Glycan trimming III | 2 H2O[endoplasmic reticulum] + KLMA_40599_G1M9 [endoplasmic reticulum] → 2 D-glucose[endoplasmic reticulum] + KLMA_40599_M9 [endoplasmic reticulum] | several | - | - | -
KLMA_40599_ERNG_FLIV_NG_Mns1p_complex ER demanosylation I | 2 H2O[endoplasmic reticulum] + KLMA_40599_M9 [endoplasmic reticulum] → 2 D-mannose [endoplasmic reticulum] + KLMA_40599_M8 [endoplasmic reticulum] | several | - | - | -
KLMA_40599_M8_COPII_TransM_ERGL1B_sec_Sec12p_Sar1p_Sec23p_Sec24p_Bet1p_Bos1p_complex Pre budding complex forming for soluble proteins | H2O[endoplasmic reticulum] + GTP [endoplasmic reticulum] + KLMA_40599_M8 [endoplasmic reticulum] → H+[endoplasmic reticulum] + GDP [endoplasmic reticulum] + phosphate [endoplasmic reticulum] + KLMA_40599_M8_COP_coated [endoplasmic reticulum] | several | - | - | -
KLMA_40599_M8_COPII_common_ERGLA_Sec12p_Sar1p_Sec23p_Sec24p_Erv29p COPII formation | KLMA_40599_M8_COP_coated [endoplasmic reticulum] → KLMA 40599 M8 COP coated [cytoplasm] | several | - | - | -
KLMA_40599_M8_COPII_common_ERGLA_Ypt1p_Uso1p_bug1p_Bet3p_Bet5p_Trs20p_Trs23p_Trs31p_Trs33p COPII fusion | H2O [cytoplasm] + GTP [cytoplasm] + KLMA 40599 M8 COP coated [cytoplasm] → H+ [cytoplasm] + phosphate [cytoplasm] + GDP [cytoplasm] + KLMA 40599 M8[Golgi] [Golgi] | several | - | - | -
KLMA 40599 M9 ERAD misfold sec Kar2p complex | 13 H2O[endoplasmic reticulum] + 13 ATP [endoplasmic reticulum] + KLMA_40599_M9 [endoplasmic reticulum] → 13 H+[endoplasmic reticulum] + 13 phosphate [endoplasmic reticulum] + 13 ADP [endoplasmic reticulum] + KLMA_40599_M9_misf [endoplasmic reticulum] | several | - | - | -
KLMA_30116_GPI_the luminal part of the protein is attached to a GPI anchor via a phosphoethanolaminethe luminal part of the protein is attached to a GPI anchor via a phosphoethanolamine_GPIR_complex | 6-O-2-O-((2-aminoethyl)phosphoryl)-alpha-D-mannosyl-(1-2)-{alpha-D-mannosyl-2-O-((2-aminoethyl)phosphoryl)-(1-2)-alpha-D-mannosyl-(1-6)-2-O-((2-aminoethyl)phosphoryl)-alpha-D-mannosyl-(1-4)-alpha-D-glucosaminyl}-O-acyl-1-phosphatidyl-1D-myo-inositol [endoplasmic reticulum] + KLMA_30116 [endoplasmic reticulum] → H2O[endoplasmic reticulum] + KLMA_30116_GPI_G1 [endoplasmic reticulum] | several | - | - | -
KLMA_30116_GPI_removes the acyl chain from the inositol_Bst1p | KLMA_30116_GPI_G1 [endoplasmic reticulum] → palmitate [endoplasmic reticulum membrane] + KLMA_30116_GPI_G2 [endoplasmic reticulum] | several | - | - | -
KLMA_30116_GPI_removal of the unsaturated acyl chain at the sn-2 position of diacylglycerol to form lyso-GPI_Per1p | H2O[endoplasmic reticulum] + KLMA_30116_GPI_G2 [endoplasmic reticulum] → oleate [endoplasmic reticulum] + KLMA_30116_GPI_G3 [endoplasmic reticulum] | several | - | - | -
KLMA_40599_M9_ER demanosylation_s_ERAD3A_sec_Mns1p_complex | 2 H2O[endoplasmic reticulum] + KLMA_40599_M9_misf_G1 [endoplasmic reticulum] → 2 D-mannose [endoplasmic reticulum] + KLMA_40599_M9_misf_G2 [endoplasmic reticulum] | several | - | - | -
KLMA_40599_M9_ERNG_FL_NG_Htm1p_Pdi1P complex ER demanosylation | 2 H2O[endoplasmic reticulum] + KLMA_40599_M9_misf_G2 [endoplasmic reticulum] → 2 D-mannose [endoplasmic reticulum] + KLMA_40599_M9_misf_G3 [endoplasmic reticulum] | several | - | - | -
KLMA 40599 M9 cycle accumulation sec acc kar2p complex | 130 H2O[endoplasmic reticulum] + 130 ATP [endoplasmic reticulum] + KLMA_40599_M9_misf2 [endoplasmic reticulum] → 130 H+[endoplasmic reticulum] + 130 phosphate [endoplasmic reticulum] + 130 ADP [endoplasmic reticulum] + KLMA_40599_M9_misfolding_acc [endoplasmic reticulum] | several | - | - | -
KLMA 40601 ERAD misfold sec Kar2p complex | 16 H2O[endoplasmic reticulum] + 16 ATP [endoplasmic reticulum] + KLMA_40601 [endoplasmic reticulum] → 16 H+[endoplasmic reticulum] + 16 phosphate [endoplasmic reticulum] + 16 ADP [endoplasmic reticulum] + KLMA_40601_misf [endoplasmic reticulum] | several | - | - | -
KLMA 40601 cycle accumulation sec acc kar2p complex | 160 H2O[endoplasmic reticulum] + 160 ATP [endoplasmic reticulum] + KLMA_40601_misf2 [endoplasmic reticulum] → 160 H+[endoplasmic reticulum] + 160 phosphate [endoplasmic reticulum] + 160 ADP [endoplasmic reticulum] + KLMA_40601_misfolding_acc [endoplasmic reticulum] | several | - | - | -
KLMA_40601_s_COPII_normal_ERGL1A_sec_Sec12p_Sar1p_Sec23p_Sec24p_Erv29p_Bet1p_Bos1p_complex Pre budding complex forming for soluble proteins | H2O[endoplasmic reticulum] + GTP [endoplasmic reticulum] + KLMA_40601 [endoplasmic reticulum] → H+[endoplasmic reticulum] + GDP [endoplasmic reticulum] + phosphate [endoplasmic reticulum] + KLMA_40601_COP_coated [endoplasmic reticulum] | several | - | - | -
KLMA_40601_COPII_common_ERGLA_Sec12p_Sar1p_Sec23p_Sec24p_Erv29p COPII formation | KLMA_40601_COP_coated [endoplasmic reticulum] → KLMA 40601 COP coated [cytoplasm] | several | - | - | -
KLMA_40601_COPII_common_ERGLA_Ypt1p_Uso1p_bug1p_Bet3p_Bet5p_Trs20p_Trs23p_Trs31p_Trs33p COPII fusion | H2O [cytoplasm] + GTP [cytoplasm] + KLMA 40601 COP coated [cytoplasm] → H+ [cytoplasm] + phosphate [cytoplasm] + GDP [cytoplasm] + KLMA_40601[Golgi] [Golgi] | several | - | - | -
KLMA 40604 ERAD misfold sec Kar2p complex | 5 H2O[endoplasmic reticulum] + 5 ATP [endoplasmic reticulum] + KLMA_40604 [endoplasmic reticulum] → 5 H+[endoplasmic reticulum] + 5 phosphate [endoplasmic reticulum] + 5 ADP [endoplasmic reticulum] + KLMA_40604_misf [endoplasmic reticulum] | several | - | - | -
KLMA 40604 cycle accumulation sec acc kar2p complex | 50 H2O[endoplasmic reticulum] + 50 ATP [endoplasmic reticulum] + KLMA_40604_misf2 [endoplasmic reticulum] → 50 H+[endoplasmic reticulum] + 50 phosphate [endoplasmic reticulum] + 50 ADP [endoplasmic reticulum] + KLMA_40604_misfolding_acc [endoplasmic reticulum] | several | - | - | -
KLMA_40604_COPII_TransM_ERGL1B_sec_Sec12p_Sar1p_Sec23p_Sec24p_Bet1p_Bos1p_complex Pre budding complex forming for soluble proteins | H2O[endoplasmic reticulum] + GTP [endoplasmic reticulum] + KLMA_40604 [endoplasmic reticulum] → H+[endoplasmic reticulum] + GDP [endoplasmic reticulum] + phosphate [endoplasmic reticulum] + KLMA_40604_COP_coated [endoplasmic reticulum] | several | - | - | -
KLMA_40604_COPII_common_ERGLA_Sec12p_Sar1p_Sec23p_Sec24p_Erv29p COPII formation | KLMA_40604_COP_coated [endoplasmic reticulum] → KLMA 40604 COP coated [cytoplasm] | several | - | - | -
KLMA_40604_COPII_common_ERGLA_Ypt1p_Uso1p_bug1p_Bet3p_Bet5p_Trs20p_Trs23p_Trs31p_Trs33p COPII fusion | H2O [cytoplasm] + GTP [cytoplasm] + KLMA 40604 COP coated [cytoplasm] → H+ [cytoplasm] + phosphate [cytoplasm] + GDP [cytoplasm] + KLMA_40604[Golgi] [Golgi] | several | - | - | -
KLMA_50145_ERNG_FLI_NG_Cwh41p_complex ER Glycan trimming I | H2O[endoplasmic reticulum] + KLMA_50145_G3M9 [endoplasmic reticulum] → D-glucose[endoplasmic reticulum] + KLMA_50145_G2M9 [endoplasmic reticulum] | several | - | - | -
KLMA_50145_ERNG_FLII_NG_Rot2p_complex ER Glycan trimming II | H2O[endoplasmic reticulum] + KLMA_50145_G2M9 [endoplasmic reticulum] → D-glucose[endoplasmic reticulum] + KLMA_50145_G1M9 [endoplasmic reticulum] | several | - | - | -
KLMA_50145_ERNG_FLIII_NG_Rot2p_complex ER Glycan trimming III | H2O[endoplasmic reticulum] + KLMA_50145_G1M9 [endoplasmic reticulum] → D-glucose[endoplasmic reticulum] + KLMA_50145_M9 [endoplasmic reticulum] | several | - | - | -
KLMA_50145_ERNG_FLIV_NG_Mns1p_complex ER demanosylation I | H2O[endoplasmic reticulum] + KLMA_50145_M9 [endoplasmic reticulum] → D-mannose [endoplasmic reticulum] + KLMA_50145_M8 [endoplasmic reticulum] | several | - | - | -
KLMA_50145_M8_COPII_TransM_ERGL1B_sec_Sec12p_Sar1p_Sec23p_Sec24p_Bet1p_Bos1p_complex Pre budding complex forming for soluble proteins | H2O[endoplasmic reticulum] + GTP [endoplasmic reticulum] + KLMA_50145_M8 [endoplasmic reticulum] → H+[endoplasmic reticulum] + GDP [endoplasmic reticulum] + phosphate [endoplasmic reticulum] + KLMA_50145_M8_COP_coated [endoplasmic reticulum] | several | - | - | -
KLMA_50145_M8_COPII_common_ERGLA_Sec12p_Sar1p_Sec23p_Sec24p_Erv29p COPII formation | KLMA_50145_M8_COP_coated [endoplasmic reticulum] → KLMA 50145 M8 COP coated [cytoplasm] | several | - | - | -
KLMA_50145_M8_COPII_common_ERGLA_Ypt1p_Uso1p_bug1p_Bet3p_Bet5p_Trs20p_Trs23p_Trs31p_Trs33p COPII fusion | H2O [cytoplasm] + GTP [cytoplasm] + KLMA 50145 M8 COP coated [cytoplasm] → H+ [cytoplasm] + phosphate [cytoplasm] + GDP [cytoplasm] + KLMA 50145 M8[Golgi] [Golgi] | several | - | - | -
KLMA 50145 M9 ERAD misfold sec Kar2p complex | 5 H2O[endoplasmic reticulum] + 5 ATP [endoplasmic reticulum] + KLMA_50145_M9 [endoplasmic reticulum] → 5 H+[endoplasmic reticulum] + 5 phosphate [endoplasmic reticulum] + 5 ADP [endoplasmic reticulum] + KLMA_50145_M9_misf [endoplasmic reticulum] | several | - | - | -
KLMA_50145_M9_ER demanosylation_s_ERAD3A_sec_Mns1p_complex | H2O[endoplasmic reticulum] + KLMA_50145_M9_misf_G1 [endoplasmic reticulum] → D-mannose [endoplasmic reticulum] + KLMA_50145_M9_misf_G2 [endoplasmic reticulum] | several | - | - | -
KLMA_50145_M9_ERNG_FL_NG_Htm1p_Pdi1P complex ER demanosylation | H2O[endoplasmic reticulum] + KLMA_50145_M9_misf_G2 [endoplasmic reticulum] → D-mannose [endoplasmic reticulum] + KLMA_50145_M9_misf_G3 [endoplasmic reticulum] | several | - | - | -
KLMA 50145 M9 cycle accumulation sec acc kar2p complex | 50 H2O[endoplasmic reticulum] + 50 ATP [endoplasmic reticulum] + KLMA_50145_M9_misf2 [endoplasmic reticulum] → 50 H+[endoplasmic reticulum] + 50 phosphate [endoplasmic reticulum] + 50 ADP [endoplasmic reticulum] + KLMA_50145_M9_misfolding_acc [endoplasmic reticulum] | several | - | - | -
KLMA_50394_GPI_G6_M9_ER demanosylation_s_ERAD3A_sec_Mns1p_complex | H2O[endoplasmic reticulum] + KLMA_50394_GPI_G6_M9_misf_G1 [endoplasmic reticulum] → D-mannose [endoplasmic reticulum] + KLMA_50394_GPI_G6_M9_misf_G2 [endoplasmic reticulum] | several | - | - | -
KLMA_50394_GPI_G6_M9_ERNG_FL_NG_Htm1p_Pdi1P complex ER demanosylation | H2O[endoplasmic reticulum] + KLMA_50394_GPI_G6_M9_misf_G2 [endoplasmic reticulum] → D-mannose [endoplasmic reticulum] + KLMA_50394_GPI_G6_M9_misf_G3 [endoplasmic reticulum] | several | - | - | -
KLMA 50394 GPI G6 M9 GPImisfoldII | H2O[endoplasmic reticulum] + KLMA_50394_GPI_G6_M9_misf_G3 [endoplasmic reticulum] → 6-O-2-O-alpha-D-mannosyl-(1-2)-{alpha-D-mannosyl-2-O-((2-aminoethyl)phosphoryl)-(1-2)-alpha-D-mannosyl-(1-6)-2-O-((2-aminoethyl)phosphoryl)-alpha-D-mannosyl-(1-4)-alpha-D-glucosaminyl}-O-inositol-P-ceramide C (C26) [endoplasmic reticulum] + KLMA_50394_GPI_G6_M9_misf_G4 [endoplasmic reticulum] | several | - | - | -
KLMA 50394 GPI G6 M9 cycle accumulation sec acc kar2p complex | 40 H2O[endoplasmic reticulum] + 40 ATP [endoplasmic reticulum] + KLMA_50394_GPI_G6_M9_misf2 [endoplasmic reticulum] → 40 H+[endoplasmic reticulum] + 40 phosphate [endoplasmic reticulum] + 40 ADP [endoplasmic reticulum] + KLMA_50394_GPI_G6_M9_misfolding_acc [endoplasmic reticulum] | several | - | - | -
KLMA 50417 ERAD misfold sec Kar2p complex | 5 H2O[endoplasmic reticulum] + 5 ATP [endoplasmic reticulum] + KLMA_50417 [endoplasmic reticulum] → 5 H+[endoplasmic reticulum] + 5 phosphate [endoplasmic reticulum] + 5 ADP [endoplasmic reticulum] + KLMA_50417_misf [endoplasmic reticulum] | several | - | - | -
KLMA 50417 cycle accumulation sec acc kar2p complex | 50 H2O[endoplasmic reticulum] + 50 ATP [endoplasmic reticulum] + KLMA_50417_misf2 [endoplasmic reticulum] → 50 H+[endoplasmic reticulum] + 50 phosphate [endoplasmic reticulum] + 50 ADP [endoplasmic reticulum] + KLMA_50417_misfolding_acc [endoplasmic reticulum] | several | - | - | -
KLMA_50417_COPII_TransM_ERGL1B_sec_Sec12p_Sar1p_Sec23p_Sec24p_Bet1p_Bos1p_complex Pre budding complex forming for soluble proteins | H2O[endoplasmic reticulum] + GTP [endoplasmic reticulum] + KLMA_50417 [endoplasmic reticulum] → H+[endoplasmic reticulum] + GDP [endoplasmic reticulum] + phosphate [endoplasmic reticulum] + KLMA_50417_COP_coated [endoplasmic reticulum] | several | - | - | -
KLMA_50417_COPII_common_ERGLA_Sec12p_Sar1p_Sec23p_Sec24p_Erv29p COPII formation | KLMA_50417_COP_coated [endoplasmic reticulum] → KLMA 50417 COP coated [cytoplasm] | several | - | - | -
KLMA_50417_COPII_common_ERGLA_Ypt1p_Uso1p_bug1p_Bet3p_Bet5p_Trs20p_Trs23p_Trs31p_Trs33p COPII fusion | H2O [cytoplasm] + GTP [cytoplasm] + KLMA 50417 COP coated [cytoplasm] → H+ [cytoplasm] + phosphate [cytoplasm] + GDP [cytoplasm] + KLMA_50417[Golgi] [Golgi] | several | - | - | -
KLMA_50522_ERNG_FLI_NG_Cwh41p_complex ER Glycan trimming I | 9 H2O[endoplasmic reticulum] + KLMA_50522_G3M9 [endoplasmic reticulum] → 9 D-glucose[endoplasmic reticulum] + KLMA_50522_G2M9 [endoplasmic reticulum] | several | - | - | -
KLMA_50522_ERNG_FLII_NG_Rot2p_complex ER Glycan trimming II | 9 H2O[endoplasmic reticulum] + KLMA_50522_G2M9 [endoplasmic reticulum] → 9 D-glucose[endoplasmic reticulum] + KLMA_50522_G1M9 [endoplasmic reticulum] | several | - | - | -
KLMA_50522_ERNG_FLIII_NG_Rot2p_complex ER Glycan trimming III | 9 H2O[endoplasmic reticulum] + KLMA_50522_G1M9 [endoplasmic reticulum] → 9 D-glucose[endoplasmic reticulum] + KLMA_50522_M9 [endoplasmic reticulum] | several | - | - | -
KLMA_50522_ERNG_FLIV_NG_Mns1p_complex ER demanosylation I | 9 H2O[endoplasmic reticulum] + KLMA_50522_M9 [endoplasmic reticulum] → 9 D-mannose [endoplasmic reticulum] + KLMA_50522_M8 [endoplasmic reticulum] | several | - | - | -
KLMA_50522_M8_s_COPII_normal_ERGL1A_sec_Sec12p_Sar1p_Sec23p_Sec24p_Erv29p_Bet1p_Bos1p_complex Pre budding complex forming for soluble proteins | H2O[endoplasmic reticulum] + GTP [endoplasmic reticulum] + KLMA_50522_M8 [endoplasmic reticulum] → H+[endoplasmic reticulum] + GDP [endoplasmic reticulum] + phosphate [endoplasmic reticulum] + KLMA_50522_M8_COP_coated [endoplasmic reticulum] | several | - | - | -
KLMA_50522_M8_COPII_common_ERGLA_Sec12p_Sar1p_Sec23p_Sec24p_Erv29p COPII formation | KLMA_50522_M8_COP_coated [endoplasmic reticulum] → KLMA 50522 M8 COP coated [cytoplasm] | several | - | - | -
KLMA_50522_M8_COPII_common_ERGLA_Ypt1p_Uso1p_bug1p_Bet3p_Bet5p_Trs20p_Trs23p_Trs31p_Trs33p COPII fusion | H2O [cytoplasm] + GTP [cytoplasm] + KLMA 50522 M8 COP coated [cytoplasm] → H+ [cytoplasm] + phosphate [cytoplasm] + GDP [cytoplasm] + KLMA 50522 M8[Golgi] [Golgi] | several | - | - | -
KLMA 50522 M9 ERAD misfold sec Kar2p complex | 23 H2O[endoplasmic reticulum] + 23 ATP [endoplasmic reticulum] + KLMA_50522_M9 [endoplasmic reticulum] → 23 H+[endoplasmic reticulum] + 23 phosphate [endoplasmic reticulum] + 23 ADP [endoplasmic reticulum] + KLMA_50522_M9_misf [endoplasmic reticulum] | several | - | - | -
KLMA_50522_M9_ER demanosylation_s_ERAD3A_sec_Mns1p_complex | 9 H2O[endoplasmic reticulum] + KLMA_50522_M9_misf_G1 [endoplasmic reticulum] → 9 D-mannose [endoplasmic reticulum] + KLMA_50522_M9_misf_G2 [endoplasmic reticulum] | several | - | - | -
KLMA_50522_M9_ERNG_FL_NG_Htm1p_Pdi1P complex ER demanosylation | 9 H2O[endoplasmic reticulum] + KLMA_50522_M9_misf_G2 [endoplasmic reticulum] → 9 D-mannose [endoplasmic reticulum] + KLMA_50522_M9_misf_G3 [endoplasmic reticulum] | several | - | - | -
KLMA 50522 M9 cycle accumulation sec acc kar2p complex | 230 H2O[endoplasmic reticulum] + 230 ATP [endoplasmic reticulum] + KLMA_50522_M9_misf2 [endoplasmic reticulum] → 230 H+[endoplasmic reticulum] + 230 phosphate [endoplasmic reticulum] + 230 ADP [endoplasmic reticulum] + KLMA_50522_M9_misfolding_acc [endoplasmic reticulum] | several | - | - | -
KLMA_60108_ERNG_FLI_NG_Cwh41p_complex ER Glycan trimming I | H2O[endoplasmic reticulum] + KLMA_60108_G3M9 [endoplasmic reticulum] → D-glucose[endoplasmic reticulum] + KLMA_60108_G2M9 [endoplasmic reticulum] | several | - | - | -
KLMA_60108_ERNG_FLII_NG_Rot2p_complex ER Glycan trimming II | H2O[endoplasmic reticulum] + KLMA_60108_G2M9 [endoplasmic reticulum] → D-glucose[endoplasmic reticulum] + KLMA_60108_G1M9 [endoplasmic reticulum] | several | - | - | -
KLMA_60108_ERNG_FLIII_NG_Rot2p_complex ER Glycan trimming III | H2O[endoplasmic reticulum] + KLMA_60108_G1M9 [endoplasmic reticulum] → D-glucose[endoplasmic reticulum] + KLMA_60108_M9 [endoplasmic reticulum] | several | - | - | -
KLMA_60108_ERNG_FLIV_NG_Mns1p_complex ER demanosylation I | H2O[endoplasmic reticulum] + KLMA_60108_M9 [endoplasmic reticulum] → D-mannose [endoplasmic reticulum] + KLMA_60108_M8 [endoplasmic reticulum] | several | - | - | -
KLMA_60108_M8_COPII_TransM_ERGL1B_sec_Sec12p_Sar1p_Sec23p_Sec24p_Bet1p_Bos1p_complex Pre budding complex forming for soluble proteins | H2O[endoplasmic reticulum] + GTP [endoplasmic reticulum] + KLMA_60108_M8 [endoplasmic reticulum] → H+[endoplasmic reticulum] + GDP [endoplasmic reticulum] + phosphate [endoplasmic reticulum] + KLMA_60108_M8_COP_coated [endoplasmic reticulum] | several | - | - | -
KLMA_60108_M8_COPII_common_ERGLA_Sec12p_Sar1p_Sec23p_Sec24p_Erv29p COPII formation | KLMA_60108_M8_COP_coated [endoplasmic reticulum] → KLMA 60108 M8 COP coated [cytoplasm] | several | - | - | -
KLMA_60108_M8_COPII_common_ERGLA_Ypt1p_Uso1p_bug1p_Bet3p_Bet5p_Trs20p_Trs23p_Trs31p_Trs33p COPII fusion | H2O [cytoplasm] + GTP [cytoplasm] + KLMA 60108 M8 COP coated [cytoplasm] → H+ [cytoplasm] + phosphate [cytoplasm] + GDP [cytoplasm] + KLMA 60108 M8[Golgi] [Golgi] | several | - | - | -
KLMA 60108 M9 ERAD misfold sec Kar2p complex | 9 H2O[endoplasmic reticulum] + 9 ATP [endoplasmic reticulum] + KLMA_60108_M9 [endoplasmic reticulum] → 9 H+[endoplasmic reticulum] + 9 phosphate [endoplasmic reticulum] + 9 ADP [endoplasmic reticulum] + KLMA_60108_M9_misf [endoplasmic reticulum] | several | - | - | -
KLMA_60108_M9_ER demanosylation_s_ERAD3A_sec_Mns1p_complex | H2O[endoplasmic reticulum] + KLMA_60108_M9_misf_G1 [endoplasmic reticulum] → D-mannose [endoplasmic reticulum] + KLMA_60108_M9_misf_G2 [endoplasmic reticulum] | several | - | - | -
KLMA_60108_M9_ERNG_FL_NG_Htm1p_Pdi1P complex ER demanosylation | H2O[endoplasmic reticulum] + KLMA_60108_M9_misf_G2 [endoplasmic reticulum] → D-mannose [endoplasmic reticulum] + KLMA_60108_M9_misf_G3 [endoplasmic reticulum] | several | - | - | -
KLMA 60108 M9 cycle accumulation sec acc kar2p complex | 90 H2O[endoplasmic reticulum] + 90 ATP [endoplasmic reticulum] + KLMA_60108_M9_misf2 [endoplasmic reticulum] → 90 H+[endoplasmic reticulum] + 90 phosphate [endoplasmic reticulum] + 90 ADP [endoplasmic reticulum] + KLMA_60108_M9_misfolding_acc [endoplasmic reticulum] | several | - | - | -
KLMA 60158 ERAD misfold sec Kar2p complex | 4 H2O[endoplasmic reticulum] + 4 ATP [endoplasmic reticulum] + KLMA_60158 [endoplasmic reticulum] → 4 H+[endoplasmic reticulum] + 4 phosphate [endoplasmic reticulum] + 4 ADP [endoplasmic reticulum] + KLMA_60158_misf [endoplasmic reticulum] | several | - | - | -
KLMA 60158 cycle accumulation sec acc kar2p complex | 40 H2O[endoplasmic reticulum] + 40 ATP [endoplasmic reticulum] + KLMA_60158_misf2 [endoplasmic reticulum] → 40 H+[endoplasmic reticulum] + 40 phosphate [endoplasmic reticulum] + 40 ADP [endoplasmic reticulum] + KLMA_60158_misfolding_acc [endoplasmic reticulum] | several | - | - | -
KLMA_60158_COPII_TransM_ERGL1B_sec_Sec12p_Sar1p_Sec23p_Sec24p_Bet1p_Bos1p_complex Pre budding complex forming for soluble proteins | H2O[endoplasmic reticulum] + GTP [endoplasmic reticulum] + KLMA_60158 [endoplasmic reticulum] → H+[endoplasmic reticulum] + GDP [endoplasmic reticulum] + phosphate [endoplasmic reticulum] + KLMA_60158_COP_coated [endoplasmic reticulum] | several | - | - | -
KLMA_60158_COPII_common_ERGLA_Sec12p_Sar1p_Sec23p_Sec24p_Erv29p COPII formation | KLMA_60158_COP_coated [endoplasmic reticulum] → KLMA 60158 COP coated [cytoplasm] | several | - | - | -
KLMA_60158_COPII_common_ERGLA_Ypt1p_Uso1p_bug1p_Bet3p_Bet5p_Trs20p_Trs23p_Trs31p_Trs33p COPII fusion | H2O [cytoplasm] + GTP [cytoplasm] + KLMA 60158 COP coated [cytoplasm] → H+ [cytoplasm] + phosphate [cytoplasm] + GDP [cytoplasm] + KLMA_60158[Golgi] [Golgi] | several | - | - | -
KLMA_60191_ERNG_FLI_NG_Cwh41p_complex ER Glycan trimming I | 6 H2O[endoplasmic reticulum] + KLMA_60191_G3M9 [endoplasmic reticulum] → 6 D-glucose[endoplasmic reticulum] + KLMA_60191_G2M9 [endoplasmic reticulum] | several | - | - | -
KLMA_60191_ERNG_FLII_NG_Rot2p_complex ER Glycan trimming II | 6 H2O[endoplasmic reticulum] + KLMA_60191_G2M9 [endoplasmic reticulum] → 6 D-glucose[endoplasmic reticulum] + KLMA_60191_G1M9 [endoplasmic reticulum] | several | - | - | -
KLMA_60191_ERNG_FLIII_NG_Rot2p_complex ER Glycan trimming III | 6 H2O[endoplasmic reticulum] + KLMA_60191_G1M9 [endoplasmic reticulum] → 6 D-glucose[endoplasmic reticulum] + KLMA_60191_M9 [endoplasmic reticulum] | several | - | - | -
KLMA_60191_ERNG_FLIV_NG_Mns1p_complex ER demanosylation I | 6 H2O[endoplasmic reticulum] + KLMA_60191_M9 [endoplasmic reticulum] → 6 D-mannose [endoplasmic reticulum] + KLMA_60191_M8 [endoplasmic reticulum] | several | - | - | -
KLMA_60191_M8_s_COPII_normal_ERGL1A_sec_Sec12p_Sar1p_Sec23p_Sec24p_Erv29p_Bet1p_Bos1p_complex Pre budding complex forming for soluble proteins | H2O[endoplasmic reticulum] + GTP [endoplasmic reticulum] + KLMA_60191_M8 [endoplasmic reticulum] → H+[endoplasmic reticulum] + GDP [endoplasmic reticulum] + phosphate [endoplasmic reticulum] + KLMA_60191_M8_COP_coated [endoplasmic reticulum] | several | - | - | -
KLMA_60191_M8_COPII_common_ERGLA_Sec12p_Sar1p_Sec23p_Sec24p_Erv29p COPII formation | KLMA_60191_M8_COP_coated [endoplasmic reticulum] → KLMA 60191 M8 COP coated [cytoplasm] | several | - | - | -
KLMA_60191_M8_COPII_common_ERGLA_Ypt1p_Uso1p_bug1p_Bet3p_Bet5p_Trs20p_Trs23p_Trs31p_Trs33p COPII fusion | H2O [cytoplasm] + GTP [cytoplasm] + KLMA 60191 M8 COP coated [cytoplasm] → H+ [cytoplasm] + phosphate [cytoplasm] + GDP [cytoplasm] + KLMA 60191 M8[Golgi] [Golgi] | several | - | - | -
KLMA 60191 M9 ERAD misfold sec Kar2p complex | 22 H2O[endoplasmic reticulum] + 22 ATP [endoplasmic reticulum] + KLMA_60191_M9 [endoplasmic reticulum] → 22 H+[endoplasmic reticulum] + 22 phosphate [endoplasmic reticulum] + 22 ADP [endoplasmic reticulum] + KLMA_60191_M9_misf [endoplasmic reticulum] | several | - | - | -
dummyER_DSB_GPI_the luminal part of the protein is attached to a GPI anchor via a phosphoethanolaminethe luminal part of the protein is attached to a GPI anchor via a phosphoethanolamine_GPIR_complex | 0.0394632 6-O-2-O-((2-aminoethyl)phosphoryl)-alpha-D-mannosyl-(1-2)-{alpha-D-mannosyl-2-O-((2-aminoethyl)phosphoryl)-(1-2)-alpha-D-mannosyl-(1-6)-2-O-((2-aminoethyl)phosphoryl)-alpha-D-mannosyl-(1-4)-alpha-D-glucosaminyl}-O-acyl-1-phosphatidyl-1D-myo-inositol [endoplasmic reticulum] + dummyER_DSB [endoplasmic reticulum] → 0.0394632 H2O[endoplasmic reticulum] + dummyER_DSB_GPI_G1 [endoplasmic reticulum] | several | - | - | -
dummyER_DSB_GPI_removes the acyl chain from the inositol_Bst1p | dummyER_DSB_GPI_G1 [endoplasmic reticulum] → 0.0394632 palmitate [endoplasmic reticulum membrane] + dummyER_DSB_GPI_G2 [endoplasmic reticulum] | several | - | - | -
dummyER_DSB_GPI_removal of the unsaturated acyl chain at the sn-2 position of diacylglycerol to form lyso-GPI_Per1p | 0.0394632 H2O[endoplasmic reticulum] + dummyER_DSB_GPI_G2 [endoplasmic reticulum] → 0.0394632 oleate [endoplasmic reticulum] + dummyER_DSB_GPI_G3 [endoplasmic reticulum] | several | - | - | -
KLMA_60191_M9_ER demanosylation_s_ERAD3A_sec_Mns1p_complex | 6 H2O[endoplasmic reticulum] + KLMA_60191_M9_misf_G1 [endoplasmic reticulum] → 6 D-mannose [endoplasmic reticulum] + KLMA_60191_M9_misf_G2 [endoplasmic reticulum] | several | - | - | -
KLMA_60191_M9_ERNG_FL_NG_Htm1p_Pdi1P complex ER demanosylation | 6 H2O[endoplasmic reticulum] + KLMA_60191_M9_misf_G2 [endoplasmic reticulum] → 6 D-mannose [endoplasmic reticulum] + KLMA_60191_M9_misf_G3 [endoplasmic reticulum] | several | - | - | -
KLMA 60191 M9 cycle accumulation sec acc kar2p complex | 220 H2O[endoplasmic reticulum] + 220 ATP [endoplasmic reticulum] + KLMA_60191_M9_misf2 [endoplasmic reticulum] → 220 H+[endoplasmic reticulum] + 220 phosphate [endoplasmic reticulum] + 220 ADP [endoplasmic reticulum] + KLMA_60191_M9_misfolding_acc [endoplasmic reticulum] | several | - | - | -
KLMA_60272_OG_M1_ERNG_FLI_NG_Cwh41p_complex ER Glycan trimming I | 2 H2O[endoplasmic reticulum] + KLMA_60272_OG_M1_G3M9 [endoplasmic reticulum] → 2 D-glucose[endoplasmic reticulum] + KLMA_60272_OG_M1_G2M9 [endoplasmic reticulum] | several | - | - | -
KLMA_60272_OG_M1_ERNG_FLII_NG_Rot2p_complex ER Glycan trimming II | 2 H2O[endoplasmic reticulum] + KLMA_60272_OG_M1_G2M9 [endoplasmic reticulum] → 2 D-glucose[endoplasmic reticulum] + KLMA_60272_OG_M1_G1M9 [endoplasmic reticulum] | several | - | - | -
KLMA_60272_OG_M1_ERNG_FLIII_NG_Rot2p_complex ER Glycan trimming III | 2 H2O[endoplasmic reticulum] + KLMA_60272_OG_M1_G1M9 [endoplasmic reticulum] → 2 D-glucose[endoplasmic reticulum] + KLMA_60272_OG_M1_M9 [endoplasmic reticulum] | several | - | - | -
KLMA_60272_OG_M1_ERNG_FLIV_NG_Mns1p_complex ER demanosylation I | 2 H2O[endoplasmic reticulum] + KLMA_60272_OG_M1_M9 [endoplasmic reticulum] → 2 D-mannose [endoplasmic reticulum] + KLMA_60272_OG_M1_M8 [endoplasmic reticulum] | several | - | - | -
KLMA_60272_OG_M1_M8_COPII_TransM_ERGL1B_sec_Sec12p_Sar1p_Sec23p_Sec24p_Bet1p_Bos1p_complex Pre budding complex forming for soluble proteins | H2O[endoplasmic reticulum] + GTP [endoplasmic reticulum] + KLMA_60272_OG_M1_M8 [endoplasmic reticulum] → H+[endoplasmic reticulum] + GDP [endoplasmic reticulum] + phosphate [endoplasmic reticulum] + KLMA_60272_OG_M1_M8_COP_coated [endoplasmic reticulum] | several | - | - | -
KLMA_60272_OG_M1_M8_COPII_common_ERGLA_Sec12p_Sar1p_Sec23p_Sec24p_Erv29p COPII formation | KLMA_60272_OG_M1_M8_COP_coated [endoplasmic reticulum] → KLMA 60272 OG M1 M8 COP coated [cytoplasm] | several | - | - | -
KLMA_60272_OG_M1_M8_COPII_common_ERGLA_Ypt1p_Uso1p_bug1p_Bet3p_Bet5p_Trs20p_Trs23p_Trs31p_Trs33p COPII fusion | H2O [cytoplasm] + GTP [cytoplasm] + KLMA 60272 OG M1 M8 COP coated [cytoplasm] → H+ [cytoplasm] + phosphate [cytoplasm] + GDP [cytoplasm] + KLMA 60272 OG M1 M8[Golgi] [Golgi] | several | - | - | -
KLMA 60272 OG M1 M9 ERAD misfold sec Kar2p complex | 18 H2O[endoplasmic reticulum] + 18 ATP [endoplasmic reticulum] + KLMA_60272_OG_M1_M9 [endoplasmic reticulum] → 18 H+[endoplasmic reticulum] + 18 phosphate [endoplasmic reticulum] + 18 ADP [endoplasmic reticulum] + KLMA_60272_OG_M1_M9_misf [endoplasmic reticulum] | several | - | - | -